Pathway: Metabolic pathways - Camelus bactrianus (Bactrian camel) (part 11 of 14)
KEGG pathway cbai01100
Organism: Camelus bactrianus (Bactrian camel) (Eukaryotes > Animals > Mammals > Artiodactyla)
Projected from a reference pathway through KEGG orthologs, so not all of it need apply to this organism.

Further reactions
gamma-L-Glutamyl-L-cysteine <=> 5-Oxoproline + L-Cysteine (R02743, EC 4.3.2.9). Catalysed by gamma-glutamylcyclotransferase: GGCT (105081920).
5-Oxoproline <=> L-Glutamate. ATP + 5-Oxoproline + 2 H2O <=> ADP + Orthophosphate + L-Glutamate (R00251, EC 3.5.2.9). Catalysed by 5-oxoprolinase (ATP-hydrolysing): OPLAH (105073805).
Propanoate <=> Propanoyl-CoA. ATP + Propanoate + CoA <=> AMP + Diphosphate + Propanoyl-CoA (R00925, EC 6.2.1.1, 6.2.1.17). Catalysed by acetyl-CoA synthetase: ACSS2, ACSS1; propionyl-CoA synthetase: ACSS3 (105072011).
D-Tagatose 6-phosphate <=> D-Tagatose 1,6-bisphosphate. D-Tagatose 6-phosphate + ATP <=> D-Tagatose 1,6-bisphosphate + ADP (R03236, EC 2.7.1.11). Catalysed by 6-phosphofructokinase 1: PFKP, PFKM, PFKL.
D-Tagatose 6-phosphate <=> D-Tagatose 1,6-bisphosphate. CTP + D-Tagatose 6-phosphate <=> CDP + D-Tagatose 1,6-bisphosphate (R03237, EC 2.7.1.11). Catalysed by 6-phosphofructokinase 1: PFKP, PFKM, PFKL.
D-Tagatose 6-phosphate <=> D-Tagatose 1,6-bisphosphate. UTP + D-Tagatose 6-phosphate <=> UDP + D-Tagatose 1,6-bisphosphate (R03238, EC 2.7.1.11). Catalysed by 6-phosphofructokinase 1: PFKP, PFKM, PFKL.
D-Tagatose 6-phosphate <=> D-Tagatose 1,6-bisphosphate. ITP + D-Tagatose 6-phosphate <=> IDP + D-Tagatose 1,6-bisphosphate (R03239, EC 2.7.1.11). Catalysed by 6-phosphofructokinase 1: PFKP, PFKM, PFKL.
D-myo-Inositol 1,4,5-trisphosphate <=> 1D-myo-Inositol 1,4-bisphosphate. D-myo-Inositol 1,4,5-trisphosphate + H2O <=> 1D-myo-Inositol 1,4-bisphosphate + Orthophosphate (R03394, EC 3.1.3.56). Catalysed by inositol polyphosphate 5-phosphatase INPP5A: INPP5A; inositol polyphosphate 5-phosphatase INPP5J/K: INPP5J, INPP5K.
1D-myo-Inositol 1,4-bisphosphate <=> myo-Inositol 4-phosphate. 1D-myo-Inositol 1,4-bisphosphate + H2O <=> myo-Inositol 4-phosphate + Orthophosphate (R03393, EC 3.1.3.57). Catalysed by inositol polyphosphate 1-phosphatase: INPP1.
myo-Inositol 4-phosphate <=> myo-Inositol. myo-Inositol 4-phosphate + H2O <=> myo-Inositol + Orthophosphate (R01186, EC 3.1.3.25). Catalysed by myo-inositol-1(or 4)-monophosphatase: IMPA1, IMPA2.
D-myo-Inositol 1,4,5-trisphosphate <=> 1D-myo-Inositol 1,3,4,5-tetrakisphosphate. 1D-myo-Inositol 1,3,4,5-tetrakisphosphate + H2O <=> D-myo-Inositol 1,4,5-trisphosphate + Orthophosphate (R03434, EC 3.1.3.62). Catalysed by multiple inositol-polyphosphate phosphatase / 2,3-bisphosphoglycerate 3-phosphatase: MINPP1.
1D-myo-Inositol 1,3,4,5-tetrakisphosphate <=> 1D-myo-Inositol 1,3,4-trisphosphate. ATP + 1D-myo-Inositol 1,3,4-trisphosphate <=> ADP + 1D-myo-Inositol 1,3,4,5-tetrakisphosphate (R03428, EC 2.7.1.159). Catalysed by inositol-1,3,4-trisphosphate 5/6-kinase / inositol-tetrakisphosphate 1-kinase: ITPK1.
D-myo-Inositol 1,4,5-trisphosphate <=> 1D-myo-Inositol 1,4,5,6-tetrakisphosphate. ATP + D-myo-Inositol 1,4,5-trisphosphate <=> ADP + 1D-myo-Inositol 1,4,5,6-tetrakisphosphate (R05800, EC 2.7.1.151). Catalysed by inositol-polyphosphate multikinase: IPMK.
1D-myo-Inositol 1,4,5,6-tetrakisphosphate <=> 1D-myo-Inositol 1,3,4,5,6-pentakisphosphate. ATP + 1D-myo-Inositol 1,4,5,6-tetrakisphosphate <=> ADP + 1D-myo-Inositol 1,3,4,5,6-pentakisphosphate (R05801, EC 2.7.1.151). Catalysed by inositol-polyphosphate multikinase: IPMK.
Putrescine <=> 4-Aminobutyraldehyde. Putrescine + Oxygen + H2O <=> 4-Aminobutyraldehyde + Ammonia + Hydrogen peroxide (R01151, EC 1.4.3.22). Catalysed by diamine oxidase: AOC1.
4-Aminobutyraldehyde <=> 4-Aminobutanoate. 4-Aminobutyraldehyde + NADP+ + H2O <=> 4-Aminobutanoate + NADPH + H+ (R01986, EC 1.2.1.3). Catalysed by aldehyde dehydrogenase (NAD+): ALDH2, ALDH3A2; aldehyde dehydrogenase family 9 member A1: ALDH9A1; aldehyde dehydrogenase family 7 member A1: ALDH7A1.
4-Aminobutyraldehyde <=> 4-Aminobutanoate. 4-Aminobutyraldehyde + NAD+ + H2O <=> 4-Aminobutanoate + NADH + H+ (R02549, EC 1.2.1.3). Catalysed by aldehyde dehydrogenase (NAD+): ALDH2, ALDH3A2; aldehyde dehydrogenase family 9 member A1: ALDH9A1; aldehyde dehydrogenase family 7 member A1: ALDH7A1.
N-Methylputrescine <=> 1-Methylpyrrolinium. N-Methylputrescine + Oxygen + H+ <=> 1-Methylpyrrolinium + Hydrogen peroxide + Ammonia (R04027, EC 1.4.3.21). Catalysed by primary-amine oxidase: 105080089, AOC3, AOC2.
Putrescine <=> N-Acetylputrescine. Acetyl-CoA + Putrescine <=> CoA + N-Acetylputrescine (R01154, EC 2.3.1.57). Catalysed by diamine N-acetyltransferase: SAT2 (105077512), SAT1 (105081174).
Spermidine <=> Spermine. S-Adenosylmethioninamine + Spermidine <=> 5'-Methylthioadenosine + Spermine (R02869, EC 2.5.1.22). Catalysed by spermine synthase: SMS (105081182).
5-Hydroxy-L-tryptophan <=> 5-Hydroxy-N-formylkynurenine. 5-Hydroxy-L-tryptophan + Oxygen <=> 5-Hydroxy-N-formylkynurenine (R02702, EC 1.13.11.52). Catalysed by indoleamine 2,3-dioxygenase: IDO1, IDO2.
5-Hydroxy-N-formylkynurenine <=> 5-Hydroxykynurenine. 5-Hydroxy-N-formylkynurenine + H2O <=> 5-Hydroxykynurenine + Formate (R04911, EC 3.5.1.9). Catalysed by arylformamidase: AFMID.
L-Noradrenaline <=> 3,4-Dihydroxymandelaldehyde. L-Noradrenaline + H2O + Oxygen <=> 3,4-Dihydroxymandelaldehyde + Ammonia + Hydrogen peroxide (R02532, EC 1.4.3.4). Catalysed by monoamine oxidase: 105079347, MAOB.
3,4-Dihydroxymandelaldehyde <=> L-Adrenaline. L-Adrenaline + H2O + Oxygen <=> 3,4-Dihydroxymandelaldehyde + Methylamine + Hydrogen peroxide (R02919, EC 1.4.3.4). Catalysed by monoamine oxidase: 105079347, MAOB.
L-Adrenaline <=> L-Metanephrine. S-Adenosyl-L-methionine + L-Adrenaline <=> S-Adenosyl-L-homocysteine + L-Metanephrine (R02920, EC 2.1.1.6). Catalysed by catechol O-methyltransferase: COMT, 105083341.
L-Metanephrine <=> 3-Methoxy-4-hydroxyphenylglycolaldehyde. L-Metanephrine + H2O + Oxygen <=> 3-Methoxy-4-hydroxyphenylglycolaldehyde + Hydrogen peroxide + Methylamine (R04894, EC 1.4.3.4). Catalysed by monoamine oxidase: 105079347, MAOB.
3-Methoxy-4-hydroxyphenylglycolaldehyde <=> 3-Methoxy-4-hydroxymandelate. 3-Methoxy-4-hydroxyphenylglycolaldehyde + NAD+ + H2O <=> 3-Methoxy-4-hydroxymandelate + NADH + H+ (R04891, EC 1.2.1.5). Catalysed by aldehyde dehydrogenase (NAD(P)+): ALDH3A1, 105070351, ALDH3B1.
3-Methoxy-4-hydroxyphenylglycolaldehyde <=> 3-Methoxy-4-hydroxymandelate. 3-Methoxy-4-hydroxyphenylglycolaldehyde + NADP+ + H2O <=> 3-Methoxy-4-hydroxymandelate + NADPH + H+ (R04892, EC 1.2.1.5). Catalysed by aldehyde dehydrogenase (NAD(P)+): ALDH3A1, 105070351, ALDH3B1.
3,4-Dihydroxymandelaldehyde <=> 3,4-Dihydroxyphenylethyleneglycol. 3,4-Dihydroxyphenylethyleneglycol + NAD+ <=> 3,4-Dihydroxymandelaldehyde + NADH + H+ (R04880, EC 1.1.1.1). Catalysed by S-(hydroxymethyl)glutathione dehydrogenase / alcohol dehydrogenase: ADH5; alcohol dehydrogenase 1/7: 105067894; alcohol dehydrogenase 6: ADH6; alcohol dehydrogenase 4: ADH4.
3,4-Dihydroxyphenylethyleneglycol <=> 3-Methoxy-4-hydroxyphenylethyleneglycol. S-Adenosyl-L-methionine + 3,4-Dihydroxyphenylethyleneglycol <=> S-Adenosyl-L-homocysteine + 3-Methoxy-4-hydroxyphenylethyleneglycol (R04881, EC 2.1.1.6). Catalysed by catechol O-methyltransferase: COMT, 105083341.
3,4-Dihydroxymandelaldehyde <=> 3,4-Dihydroxymandelate. 3,4-Dihydroxymandelaldehyde + NAD+ + H2O <=> 3,4-Dihydroxymandelate + NADH + H+ (R04882, EC 1.2.1.5). Catalysed by aldehyde dehydrogenase (NAD(P)+): ALDH3A1, 105070351, ALDH3B1.
3,4-Dihydroxymandelate <=> 3-Methoxy-4-hydroxymandelate. S-Adenosyl-L-methionine + 3,4-Dihydroxymandelate <=> S-Adenosyl-L-homocysteine + 3-Methoxy-4-hydroxymandelate (R04887, EC 2.1.1.6). Catalysed by catechol O-methyltransferase: COMT, 105083341.
3,4-Dihydroxymandelaldehyde <=> 3,4-Dihydroxymandelate. 3,4-Dihydroxymandelaldehyde + NADP+ + H2O <=> 3,4-Dihydroxymandelate + NADPH + H+ (R04883, EC 1.2.1.5). Catalysed by aldehyde dehydrogenase (NAD(P)+): ALDH3A1, 105070351, ALDH3B1.
L-Noradrenaline <=> L-Normetanephrine. S-Adenosyl-L-methionine + L-Noradrenaline <=> S-Adenosyl-L-homocysteine + L-Normetanephrine (R02534, EC 2.1.1.6). Catalysed by catechol O-methyltransferase: COMT, 105083341.
L-Normetanephrine <=> 3-Methoxy-4-hydroxyphenylglycolaldehyde. L-Normetanephrine + H2O + Oxygen <=> 3-Methoxy-4-hydroxyphenylglycolaldehyde + Ammonia + Hydrogen peroxide (R04893, EC 1.4.3.4). Catalysed by monoamine oxidase: 105079347, MAOB.
L-Glutamate 5-semialdehyde <=> L-Glutamate. L-Glutamate 5-semialdehyde + NAD+ + H2O <=> L-Glutamate + NADH + H+ (R00245, EC 1.2.1.88). Catalysed by 1-pyrroline-5-carboxylate dehydrogenase: ALDH4A1.
3'-Phosphoadenylyl sulfate <=> Adenylyl sulfate. 3'-Phosphoadenylyl sulfate + H2O <=> Adenylyl sulfate + Orthophosphate (R00508, EC 3.1.3.7). Catalysed by 3'(2'), 5'-bisphosphate nucleotidase: BPNT1 (105083967); Golgi-resident PAP phosphatase: BPNT2 (105081476).
D-Galactose <=> Galactitol. D-Galactose + NADH + H+ <=> Galactitol + NAD+ (R01093, EC 1.1.1.21). Catalysed by aldehyde reductase: AKR1B1.
D-Galactose <=> Galactitol. D-Galactose + NADPH + H+ <=> Galactitol + NADP+ (R01095, EC 1.1.1.21). Catalysed by aldehyde reductase: AKR1B1.
UDP-alpha-D-galactose <=> Lactose. UDP-alpha-D-galactose + D-Glucose <=> UDP + Lactose (R00503, EC 2.4.1.22). Catalysed by alpha-lactalbumin: LALBA (105076182); beta-1,4-galactosyltransferase 1: B4GALT1; beta-1,4-galactosyltransferase 2: B4GALT2.
Lactose <=> alpha-D-Glucose + D-Galactose. Lactose + H2O <=> alpha-D-Glucose + D-Galactose (R01678, EC 3.2.1.108, 3.2.1.23). Catalysed by lactase-phlorizin hydrolase: LCT (105083393); beta-galactosidase: GLB1.
Raffinose <=> Sucrose. Raffinose + H2O <=> D-Galactose + Sucrose (R01103, EC 3.2.1.22). Catalysed by alpha-galactosidase: GLA (105080779).
Melibiose <=> D-Glucose. Melibiose + H2O <=> D-Galactose + D-Glucose (R01101, EC 3.2.1.22). Catalysed by alpha-galactosidase: GLA.
D-Gal alpha 1->6D-Gal alpha 1->6D-Glucose <=> D-Galactose. D-Gal alpha 1->6D-Gal alpha 1->6D-Glucose + H2O <=> D-Galactose + Melibiose (R05549, EC 3.2.1.22). Catalysed by alpha-galactosidase: GLA.
Raffinose <=> Stachyose. Stachyose + H2O <=> Raffinose + D-Galactose (R03634, EC 3.2.1.22). Catalysed by alpha-galactosidase: GLA.
1-Alkyl-2-acylglycerol <=> 1-Alkyl-2-acylglycerophosphoethanolamine. CDP-ethanolamine + 1-Alkyl-2-acylglycerol <=> CMP + 1-Alkyl-2-acylglycerophosphoethanolamine (R06364, EC 2.7.8.1). Catalysed by ethanolaminephosphotransferase: SELENOI; choline/ethanolamine phosphotransferase: CEPT1.
sn-Glycerol 3-phosphate <=> Glycerone phosphate. sn-Glycerol 3-phosphate + NAD+ <=> Glycerone phosphate + NADH + H+ (R00842, EC 1.1.1.8). Catalysed by glycerol-3-phosphate dehydrogenase (NAD+): GPD1L (105072683), GPD1 (105076223).
sn-Glycerol 3-phosphate <=> Glycerol. ATP + Glycerol <=> ADP + sn-Glycerol 3-phosphate (R00847, EC 2.7.1.30). Catalysed by glycerol kinase: GK2 (105080339), GK (105081091).
sn-Glycerol 3-phosphate <=> Glycerone phosphate. sn-Glycerol 3-phosphate + FAD <=> Glycerone phosphate + FADH2 (R00848, EC 1.1.5.3). Catalysed by glycerol-3-phosphate dehydrogenase: GPD2 (105081921).
Acylglycerone phosphate <=> O-Alkylglycerone phosphate. Acylglycerone phosphate + Long-chain alcohol <=> O-Alkylglycerone phosphate + Long-chain acid anion (R04311, EC 2.5.1.26). Catalysed by alkyldihydroxyacetonephosphate synthase: AGPS (105072873).
1-Alkyl-2-acetyl-sn-glycerol <=> 2-Acetyl-1-alkyl-sn-glycero-3-phosphocholine. CDP-choline + 1-Alkyl-2-acetyl-sn-glycerol <=> CMP + 2-Acetyl-1-alkyl-sn-glycero-3-phosphocholine (R04321, EC 2.7.8.2). Catalysed by diacylglycerol cholinephosphotransferase: CHPT1; choline/ethanolamine phosphotransferase: CEPT1.
2-Acetyl-1-alkyl-sn-glycero-3-phosphocholine <=> 1-Organyl-2-lyso-sn-glycero-3-phosphocholine. Acetyl-CoA + 1-Organyl-2-lyso-sn-glycero-3-phosphocholine <=> CoA + 2-Acetyl-1-alkyl-sn-glycero-3-phosphocholine (R03437, EC 2.3.1.67). Catalysed by lysophosphatidylcholine acyltransferase / lyso-PAF acetyltransferase: 105065378, LPCAT2 (105075733), LPCAT1 (105081249); lysophospholipid acyltransferase: LPCAT4 (105077033).
1-Organyl-2-lyso-sn-glycero-3-phosphocholine <=> 1-Radyl-2-acyl-sn-glycero-3-phosphocholine. Acyl-CoA + 1-Organyl-2-lyso-sn-glycero-3-phosphocholine <=> CoA + 1-Radyl-2-acyl-sn-glycero-3-phosphocholine (R03438, EC 2.3.1.23). Catalysed by lysophosphatidylcholine acyltransferase / lyso-PAF acetyltransferase: 105065378, LPCAT2, LPCAT1.
1-Organyl-2-lyso-sn-glycero-3-phosphocholine <=> 1-Radyl-2-acyl-sn-glycero-3-phosphocholine. 1-Radyl-2-acyl-sn-glycero-3-phosphocholine + H2O <=> 1-Organyl-2-lyso-sn-glycero-3-phosphocholine + Carboxylate (R07387, EC 3.1.1.4). Catalysed by secretory phospholipase A2: PLA2G3, PLA2G12A, PLA2G2C, PLA2G2D, PLA2G5, PLA2G2A, PLA2G2E, PLA2G2F, 105073775, PLA2G12B, PLA2G1B; phospholipase B1, membrane-associated: PLB1; cytosolic phospholipase A2: PLA2G4A, PLA2G4B, PLA2G4E, PLA2G4D, PLA2G4F; calcium-independent phospholipase A2: PLA2G6; HRAS-like suppressor 3: PLAAT3.
2-Acetyl-1-alkyl-sn-glycero-3-phosphocholine <=> 1-Organyl-2-lyso-sn-glycero-3-phosphocholine. 2-Acetyl-1-alkyl-sn-glycero-3-phosphocholine + H2O <=> 1-Organyl-2-lyso-sn-glycero-3-phosphocholine + Acetate (R04452, EC 3.1.1.47). Catalysed by platelet-activating factor acetylhydrolase: PAFAH2 (105063483), PLA2G7 (105083842); platelet-activating factor acetylhydrolase IB subunit alpha: PAFAH1B1 (105071496); platelet-activating factor acetylhydrolase IB subunit beta/gamma: PAFAH1B3 (105062452), PAFAH1B2 (105067839).
1,2-Diacyl-sn-glycerol <=> Phosphatidate. ATP + 1,2-Diacyl-sn-glycerol <=> ADP + Phosphatidate (R02240, EC 2.7.1.107). Catalysed by diacylglycerol kinase (ATP): DGKI (105063197), DGKD (105063575), DGKE (105065890), DGKQ (105072023), DGKG (105072325), DGKA (105075912), DGKK (105076111), DGKZ (105076470), DGKB (105078607), 105079267, DGKH (105083437).
N-Acetyl-D-glucosamine 6-phosphate <=> D-Glucosamine 6-phosphate. N-Acetyl-D-glucosamine 6-phosphate + H2O <=> D-Glucosamine 6-phosphate + Acetate (R02059, EC 3.5.1.25). Catalysed by N-acetylglucosamine-6-phosphate deacetylase: AMDHD2 (105064839).
cis-4-Hydroxy-D-proline <=> 1-Pyrroline-4-hydroxy-2-carboxylate. cis-4-Hydroxy-D-proline + Oxygen <=> 1-Pyrroline-4-hydroxy-2-carboxylate + Hydrogen peroxide (R04221, EC 1.4.3.3). Catalysed by D-amino-acid oxidase: DAO.
3-(Methylthio)propanoate <=> 1,2-Dihydroxy-5-(methylthio)pent-1-en-3-one. 1,2-Dihydroxy-5-(methylthio)pent-1-en-3-one + Oxygen <=> 3-(Methylthio)propanoate + Formate + CO (R07363, EC 1.13.11.53). Catalysed by 1,2-dihydroxy-3-keto-5-methylthiopentene dioxygenase: ADI1.
Ethylene oxide <=> Ethylene glycol. Ethylene oxide + H2O <=> Ethylene glycol (R05842, EC 3.3.2.10). Catalysed by soluble epoxide hydrolase / lipid-phosphate phosphatase: EPHX2 (105063866).
Phytic acid <=> 1-Diphosinositol pentakisphosphate. ATP + Phytic acid <=> ADP + 1-Diphosinositol pentakisphosphate (R05799, EC 2.7.4.24). Catalysed by inositol-hexakisphosphate/diphosphoinositol-pentakisphosphate 1-kinase: PPIP5K1 (105076959), PPIP5K2 (105082014).
1-Diphosinositol pentakisphosphate <=> 1D-myo-Inositol 1,5-bis(diphosphate) 2,3,4,6-tetrakisphosphate. ATP + 1-Diphosinositol pentakisphosphate <=> ADP + 1D-myo-Inositol 1,5-bis(diphosphate) 2,3,4,6-tetrakisphosphate (R10548, EC 2.7.4.21). Catalysed by inositol-hexakisphosphate 5-kinase: IP6K3 (105064210), IP6K1 (105080249), IP6K2 (105080281).
Phytic acid <=> 5-PP-InsP5. ATP + Phytic acid <=> ADP + 5-PP-InsP5 (R09087, EC 2.7.4.21). Catalysed by inositol-hexakisphosphate 5-kinase: IP6K3, IP6K1, IP6K2.
5-PP-InsP5 <=> 1D-myo-Inositol 1,5-bis(diphosphate) 2,3,4,6-tetrakisphosphate. ATP + 5-PP-InsP5 <=> ADP + 1D-myo-Inositol 1,5-bis(diphosphate) 2,3,4,6-tetrakisphosphate (R08964, EC 2.7.4.24). Catalysed by inositol-hexakisphosphate/diphosphoinositol-pentakisphosphate 1-kinase: PPIP5K1, PPIP5K2.
Calcidiol <=> Secalciferol. Calcidiol + 2 Reduced adrenal ferredoxin + 2 H+ + Oxygen <=> Secalciferol + 2 Oxidized adrenal ferredoxin + H2O (R09516, EC 1.14.15.16). Catalysed by vitamin D3 24-hydroxylase: CYP24A1 (105071834).
Calcitriol <=> Calcitetrol. Calcitriol + 2 Reduced adrenal ferredoxin + 2 H+ + Oxygen <=> Calcitetrol + 2 Oxidized adrenal ferredoxin + H2O (R09515, EC 1.14.15.16). Catalysed by vitamin D3 24-hydroxylase: CYP24A1.
1-Acylglycerol <=> 1-Acyl-sn-glycerol 3-phosphate. ATP + 1-Acylglycerol <=> ADP + 1-Acyl-sn-glycerol 3-phosphate (R02757, EC 2.7.1.94). Catalysed by acylglycerol kinase: AGK (105063015).
1-Acylglycerol <=> 1,2-Diacyl-sn-glycerol. Acyl-CoA + 1-Acylglycerol <=> CoA + 1,2-Diacyl-sn-glycerol (R03755, EC 2.3.1.22). Catalysed by 2-acylglycerol O-acyltransferase 3: MOGAT3; 2-acylglycerol O-acyltransferase 2: MOGAT2 (105083329), 105083354; 2-acylglycerol O-acyltransferase 1: MOGAT1 (105064062).
1-Acylglycerol <=> 1,2-Diacyl-sn-glycerol. 2,3-Dehydroacyl-CoA + 1-Acylglycerol <=> CoA + 1,2-Diacyl-sn-glycerol (R03756, EC 2.3.1.22). Catalysed by 2-acylglycerol O-acyltransferase 3: MOGAT3; 2-acylglycerol O-acyltransferase 2: MOGAT2, 105083354; 2-acylglycerol O-acyltransferase 1: MOGAT1.
Lactosylceramide <=> Globotriaosylceramide. H2O + Globotriaosylceramide <=> D-Galactose + Lactosylceramide (R05961, EC 3.2.1.22). Catalysed by alpha-galactosidase: GLA.
Globotriaosylceramide <=> Globoside. H2O + Globoside <=> N-Acetyl-D-galactosamine + Globotriaosylceramide (R05963, EC 3.2.1.52). Catalysed by hexosaminidase: HEXB, HEXA.
Globoside <=> Galactosylgloboside. UDP-D-galactose + Globoside <=> UDP + Galactosylgloboside (R05964, EC 2.4.1.-). Catalysed by beta-1,3-galactosyltransferase 5: B3GALT5.
Galactosylgloboside <=> Monosialylgalactosylgloboside. CMP-N-acetylneuraminate + Galactosylgloboside <=> CMP + Monosialylgalactosylgloboside (R05967, EC 2.4.3.2). Catalysed by beta-galactoside alpha-2,3-sialyltransferase (sialyltransferase 4A): ST3GAL1; beta-galactoside alpha-2,3-sialyltransferase (sialyltransferase 4B): ST3GAL2.
Monosialylgalactosylgloboside <=> V3(NeuAc)2-Gb5Cer. Monosialylgalactosylgloboside + CMP-N-acetylneuraminate <=> V3(NeuAc)2-Gb5Cer + CMP (R13175, EC 2.4.3.8). Catalysed by alpha-N-acetylneuraminate alpha-2,8-sialyltransferase (sialyltransferase 8A): ST8SIA1.
Globoside <=> IV4-alpha-Gal-Gb4Cer. UDP-D-galactose + Globoside <=> UDP + IV4-alpha-Gal-Gb4Cer (R11376, EC 2.4.1.228). Catalysed by lactosylceramide 4-alpha-galactosyltransferase: A4GALT.
IV4-alpha-Gal-Gb4Cer <=> NORint. UDP-N-acetyl-D-galactosamine + IV4-alpha-Gal-Gb4Cer <=> UDP + NORint (R11379, EC 2.4.1.79). Catalysed by galactosylgalactosylglucosylceramide beta-D-acetylgalactosaminyltransferase: B3GALNT1.
NORint <=> NOR2 antigen. UDP-D-galactose + NORint <=> UDP + NOR2 antigen (R11377, EC 2.4.1.228). Catalysed by lactosylceramide 4-alpha-galactosyltransferase: A4GALT.
GM3 <=> GM2. UDP-N-acetyl-D-galactosamine + GM3 <=> UDP + GM2 (R05939, EC 2.4.1.92). Catalysed by (N-Acetylneuraminyl)-galactosylglucosylceramide N-acetylgalactosaminyltransferase: B4GALNT1 (105062135).
GM2 <=> GM1. UDP-D-galactose + GM2 <=> UDP + GM1 (R05941, EC 2.4.1.62). Catalysed by ganglioside galactosyltransferase: B3GALT4 (105064226).
GM1 <=> GD1a. CMP-N-acetylneuraminate + GM1 <=> CMP + GD1a (R05942, EC 2.4.3.2). Catalysed by beta-galactoside alpha-2,3-sialyltransferase (sialyltransferase 4A): ST3GAL1; beta-galactoside alpha-2,3-sialyltransferase (sialyltransferase 4B): ST3GAL2.
GD1a <=> GT1a. CMP-N-acetylneuraminate + GD1a <=> CMP + GT1a (R05943, EC 2.4.3.-). Catalysed by alpha-N-acetyl-neuraminate alpha-2,8-sialyltransferase (sialyltransferase 8E): ST8SIA5.
GM2 <=> GM1. GM1 + H2O <=> GM2 + D-Galactose (R06010, EC 3.2.1.23). Catalysed by beta-galactosidase: GLB1.
GM3 <=> GM2. GM2 + H2O <=> GM3 + N-Acetyl-D-galactosamine (R06004, EC 3.2.1.52). Catalysed by hexosaminidase: HEXB, HEXA.
GD3 <=> GD2. UDP-N-acetyl-D-galactosamine + GD3 <=> UDP + GD2 (R05946, EC 2.4.1.92). Catalysed by (N-Acetylneuraminyl)-galactosylglucosylceramide N-acetylgalactosaminyltransferase: B4GALNT1.
GD2 <=> GD1b. UDP-D-galactose + GD2 <=> UDP + GD1b (R05948, EC 2.4.1.62). Catalysed by ganglioside galactosyltransferase: B3GALT4.
GD1b <=> GT1b. CMP-N-acetylneuraminate + GD1b <=> CMP + GT1b (R05949, EC 2.4.3.2). Catalysed by beta-galactoside alpha-2,3-sialyltransferase (sialyltransferase 4A): ST3GAL1; beta-galactoside alpha-2,3-sialyltransferase (sialyltransferase 4B): ST3GAL2.
GT1b <=> GQ1b. CMP-N-acetylneuraminate + GT1b <=> CMP + GQ1b (R05950, EC 2.4.99.-). Catalysed by alpha-N-acetyl-neuraminate alpha-2,8-sialyltransferase (sialyltransferase 8E): ST8SIA5.
GT3 <=> GT2. UDP-N-acetyl-D-galactosamine + GT3 <=> UDP + GT2 (R05952, EC 2.4.1.92). Catalysed by (N-Acetylneuraminyl)-galactosylglucosylceramide N-acetylgalactosaminyltransferase: B4GALNT1.
GT2 <=> GT1c. UDP-D-galactose + GT2 <=> UDP + GT1c (R05953, EC 2.4.1.62). Catalysed by ganglioside galactosyltransferase: B3GALT4.
Choline phosphate <=> Choline. Choline phosphate + H2O <=> Choline + Orthophosphate (R06871, EC 3.1.3.75). Catalysed by phosphoethanolamine/phosphocholine phosphatase: PHOSPHO1 (105073347).
Phosphatidylethanolamine <=> Phosphatidate. Phosphatidylethanolamine + H2O <=> Ethanolamine + Phosphatidate (R02051, EC 3.1.4.4). Catalysed by phospholipase D1/2: PLD1, PLD2; phospholipase D3/4: PLD3, PLD4.
Phosphatidylethanolamine <=> Phosphatidylserine. Phosphatidylethanolamine + L-Serine <=> Phosphatidylserine + Ethanolamine (R07376, EC 2.7.8.29). Catalysed by phosphatidylserine synthase 2: PTDSS2 (105062446).
CDP-diacylglycerol <=> Phosphatidylglycerophosphate. CDP-diacylglycerol + sn-Glycerol 3-phosphate <=> CMP + Phosphatidylglycerophosphate (R01801, EC 2.7.8.5). Catalysed by CDP-diacylglycerol---glycerol-3-phosphate 3-phosphatidyltransferase: PGS1 (105065595).
CDP-diacylglycerol + Phosphatidylglycerol <=> Cardiolipin. Phosphatidylglycerol + CDP-diacylglycerol <=> Cardiolipin + CMP (R02030, EC 2.7.8.41). Catalysed by cardiolipin synthase (CMP-forming): CRLS1 (105083002).
D-Glucose 6-phosphate <=> D-Glucose. ATP + D-Glucose <=> ADP + D-Glucose 6-phosphate (R00299, EC 2.7.1.1, 2.7.1.2). Catalysed by hexokinase: HK3, HK1, HKDC1, HK2; glucokinase: GCK.
D-Glucose 6-phosphate <=> D-Glucose. D-Glucose 6-phosphate + H2O <=> D-Glucose + Orthophosphate (R00303, EC 3.1.3.9). Catalysed by glucose-6-phosphatase: G6PC3, G6PC1, G6PC2.
D-Glucose 6-phosphate <=> D-Fructose 6-phosphate (R00771, EC 5.3.1.9). Catalysed by glucose-6-phosphate isomerase: GPI.
D-Glucose 6-phosphate <=> 1D-myo-Inositol 3-phosphate (R07324, EC 5.5.1.4). Catalysed by myo-inositol-1-phosphate synthase: ISYNA1 (105082578).
D-Ornithine <=> 5-Amino-2-oxopentanoic acid. D-Ornithine + H2O + Oxygen <=> 5-Amino-2-oxopentanoic acid + Ammonia + Hydrogen peroxide (R02457, EC 1.4.3.3). Catalysed by D-amino-acid oxidase: DAO.
Lactosylceramide <=> Glucosylceramide. Lactosylceramide + H2O <=> Glucosylceramide + D-Galactose (R03355, EC 3.2.1.23). Catalysed by beta-galactosidase: GLB1.
Lactosylceramide <=> GA2. UDP-N-acetyl-D-galactosamine + Lactosylceramide <=> UDP + GA2 (R05938, EC 2.4.1.92). Catalysed by (N-Acetylneuraminyl)-galactosylglucosylceramide N-acetylgalactosaminyltransferase: B4GALNT1.
GA2 <=> Asialo-GM1. UDP-D-galactose + GA2 <=> UDP + Asialo-GM1 (R05956, EC 2.4.1.62). Catalysed by ganglioside galactosyltransferase: B3GALT4.
Asialo-GM1 <=> GM1b. CMP-N-acetylneuraminate + Asialo-GM1 <=> CMP + GM1b (R05957, EC 2.4.3.2). Catalysed by beta-galactoside alpha-2,3-sialyltransferase (sialyltransferase 4A): ST3GAL1; beta-galactoside alpha-2,3-sialyltransferase (sialyltransferase 4B): ST3GAL2.
GM1b <=> GD1c. CMP-N-acetylneuraminate + GM1b <=> CMP + GD1c (R05958). Catalysed by alpha-N-acetyl-neuraminate alpha-2,8-sialyltransferase (sialyltransferase 8E): ST8SIA5.
Lactosylceramide <=> Lactosylceramide sulfate. 3'-Phosphoadenylyl sulfate + Lactosylceramide <=> Adenosine 3',5'-bisphosphate + Lactosylceramide sulfate (R12960, EC 2.8.2.11). Catalysed by galactosylceramide sulfotransferase: GAL3ST1.
Lactosylceramide sulfate <=> Gangliotriaosylceramide-II3 sulfate. UDP-N-acetyl-D-galactosamine + Lactosylceramide sulfate <=> UDP + Gangliotriaosylceramide-II3 sulfate (R12962, EC 2.4.1.92). Catalysed by (N-Acetylneuraminyl)-galactosylglucosylceramide N-acetylgalactosaminyltransferase: B4GALNT1.
Lactosylceramide sulfate <=> Gangliotriaosylceramide-II3 sulfate. Gangliotriaosylceramide-II3 sulfate + H2O <=> Lactosylceramide sulfate + N-Acetyl-D-galactosamine (R12963, EC 3.2.1.52). Catalysed by hexosaminidase: HEXB, HEXA.
Lactosylceramide <=> Lactosylceramide sulfate. Lactosylceramide sulfate + H2O <=> Lactosylceramide + Sulfate (R12961, EC 3.1.6.8). Catalysed by arylsulfatase A: ARSA.
Glutathione <=> Cys-Gly. Glutathione + H2O <=> Cys-Gly + L-Glutamate (R00494, EC 3.4.19.13). Catalysed by gamma-glutamyltranspeptidase / glutathione hydrolase: GGT7 (105073535), GGT6 (105080856); gamma-glutamyltranspeptidase / glutathione hydrolase / leukotriene-C4 hydrolase: GGT1 (105069332), GGT5 (105069360).
Cys-Gly <=> Glycine + L-Cysteine. Cys-Gly + H2O <=> L-Cysteine + Glycine (R00899, EC 3.4.11.1, 3.4.11.2). Catalysed by aminopeptidase N: ANPEP (105069244); cytosol aminopeptidase: LAP3 (105083246).
Glutathione <=> (5-L-Glutamyl)-L-amino acid. Glutathione + L-Amino acid <=> Cys-Gly + (5-L-Glutamyl)-L-amino acid (R01262, EC 2.3.2.2). Catalysed by gamma-glutamyltranspeptidase / glutathione hydrolase: GGT7, GGT6; gamma-glutamyltranspeptidase / glutathione hydrolase / leukotriene-C4 hydrolase: GGT1, GGT5.
(5-L-Glutamyl)-L-amino acid <=> 5-Oxoproline. (5-L-Glutamyl)-L-amino acid <=> 5-Oxoproline + L-Amino acid (R03749, EC 4.3.2.9). Catalysed by gamma-glutamylcyclotransferase: GGCT.
Glutathione <=> R-S-Glutathione. RX + Glutathione <=> Halide + R-S-Glutathione (R03522, EC 2.5.1.18). Catalysed by glutathione S-transferase: MGST1 (105062266), 105063655, 105063656, 105063657, GSTM4 (105063659), GSTM3 (105063660), MGST3 (105068047), MGST2 (105068693), 105069337, GSTT2 (105069338), 105069339, GSTO2 (105081676), GSTO1 (105081677), 105083867, GSTA4 (105083868), 105083931, 105083932; prostaglandin-H2 D-isomerase / glutathione transferase: HPGDS (105067880); glutathione S-transferase kappa 1: GSTK1 (105069712); glutathione S-transferase P: 105070345, 105070346; glutathione transferase: LANCL1 (105072944).
R-S-Glutathione <=> R-S-Cysteinylglycine. R-S-Glutathione + H2O <=> R-S-Cysteinylglycine + L-Glutamate (R03916, EC 2.3.2.2). Catalysed by gamma-glutamyltranspeptidase / glutathione hydrolase: GGT7, GGT6; gamma-glutamyltranspeptidase / glutathione hydrolase / leukotriene-C4 hydrolase: GGT1, GGT5.
R-S-Cysteinylglycine <=> S-Substituted L-cysteine. R-S-Cysteinylglycine + H2O <=> S-Substituted L-cysteine + Glycine (R04951, EC 3.4.11.1, 3.4.11.2). Catalysed by aminopeptidase N: ANPEP; cytosol aminopeptidase: LAP3.
S-Substituted L-cysteine <=> S-Substituted N-acetyl-L-cysteine. Acetyl-CoA + S-Substituted L-cysteine <=> CoA + S-Substituted N-acetyl-L-cysteine (R04950, EC 2.3.1.80). Catalysed by N-acetyltransferase 8: 105078088, NAT8 (105082464).
Glutathione disulfide <=> Glutathione. 2 Glutathione + NADP+ <=> Glutathione disulfide + NADPH + H+ (R00115, EC 1.8.1.7). Catalysed by glutathione reductase (NADPH): GSR (105067623).
Glutathione <=> 5-Oxoproline + Cys-Gly. Glutathione <=> Cys-Gly + 5-Oxoproline (R11861, EC 4.3.2.7). Catalysed by glutathione-specific gamma-glutamylcyclotransferase: CHAC2 (105066554), CHAC1 (105076915).
Glutathione disulfide <=> Glutathione. Hydrogen peroxide + 2 Glutathione <=> Glutathione disulfide + 2 H2O (R00274, EC 1.11.1.9). Catalysed by glutathione peroxidase: GPX7 (105066446), GPX2 (105074675), GPX8 (105077810), GPX1 (105080313), GPX3 (105080896), GPX6 (105084093), GPX5 (105084094).
Glutathione disulfide <=> Glutathione. Insulin + 2 Glutathione <=> Reduced insulin + Glutathione disulfide (R02824, EC 1.8.4.2). Catalysed by protein-disulfide reductase (glutathione): TXNDC12 (105066453).
Glutathione disulfide <=> Glutathione. Lipid hydroperoxide + 2 Glutathione <=> Lipid + Glutathione disulfide + 2 H2O (R03167, EC 1.11.1.12). Catalysed by phospholipid-hydroperoxide glutathione peroxidase: GPX4 (105078123).
Glutathione disulfide <=> Glutathione. Protein dithiol + Glutathione disulfide <=> Protein disulfide + 2 Glutathione (R03915, EC 1.8.4.2). Catalysed by protein-disulfide reductase (glutathione): TXNDC12.
Glutathione disulfide <=> Glutathione. 2 Glutathione + ROOH <=> Glutathione disulfide + H2O + ROH (R12578, EC 1.11.1.27). Catalysed by peroxiredoxin 6: PRDX6.
Lc4Cer <=> 3'-isoLM1. CMP-N-acetylneuraminate + Lc4Cer <=> CMP + 3'-isoLM1 (R06153, EC 2.4.3.6). Catalysed by N-acetyllactosaminide alpha-2,3-sialyltransferase (sialyltransferase 6): ST3GAL3 (105072709); beta-galactoside alpha-2,3-sialyltransferase (sialyltransferase 4C): ST3GAL4 (105074192).
3'-isoLM1 <=> Fuc-3'-isoLM1. GDP-L-fucose + 3'-isoLM1 <=> GDP + Fuc-3'-isoLM1 (R06165, EC 2.4.1.65). Catalysed by galactoside 3(4)-fucosyltransferase 3: 105078245.
